A KEGG organism pathway
Organism: Salmonella enterica subsp. enterica serovar Typhimurium ST4/74 (Prokaryotes > Bacteria > Enterobacteria > Salmonella)
Derived from the reference map by orthology, which does not show that the pathway is active here.

Reaction sequence 1:
1) L-Glutamate => N-Acetyl-L-glutamate. Acetyl-CoA + L-Glutamate <=> CoA + N-Acetyl-L-glutamate (R00259, EC 2.3.1.1). Catalysed by amino-acid N-acetyltransferase: argA (STM474_3138).
2) N-Acetyl-L-glutamate => N-Acetyl-L-glutamate 5-phosphate. ATP + N-Acetyl-L-glutamate <=> ADP + N-Acetyl-L-glutamate 5-phosphate (R02649, EC 2.7.2.8). Catalysed by acetylglutamate kinase: argB (STM474_4306).
3) N-Acetyl-L-glutamate 5-phosphate => N-Acetyl-L-glutamate 5-semialdehyde. N-Acetyl-L-glutamate 5-semialdehyde + Orthophosphate + NADP+ <=> N-Acetyl-L-glutamate 5-phosphate + NADPH + H+ (R03443, EC 1.2.1.38). Catalysed by N-acetyl-gamma-glutamyl-phosphate reductase: argC (STM474_4305).
4) N-Acetyl-L-glutamate 5-semialdehyde => N-Acetylornithine. N-Acetylornithine + 2-Oxoglutarate <=> N-Acetyl-L-glutamate 5-semialdehyde + L-Glutamate (R02283, EC 2.6.1.11). Catalysed by acetylornithine/N-succinyldiaminopimelate aminotransferase: argD (STM474_3635).
5) N-Acetylornithine => L-Ornithine. N-Acetylornithine + H2O <=> Acetate + L-Ornithine (R00669, EC 3.5.1.16). Catalysed by acetylornithine deacetylase: argE (STM474_4304).

Reaction sequence 2:
1) Carbamoyl phosphate + L-Ornithine => L-Citrulline. Carbamoyl phosphate + L-Ornithine <=> Orthophosphate + L-Citrulline (R01398, EC 2.1.3.3). Catalysed by ornithine carbamoyltransferase: STM474_4662, argI (STM474_4666).
2) L-Citrulline + L-Aspartate => N-(L-Arginino)succinate. ATP + L-Citrulline + L-Aspartate <=> AMP + Diphosphate + N-(L-Arginino)succinate (R01954, EC 6.3.4.5). Catalysed by argininosuccinate synthase: argG (STM474_3448).
3) N-(L-Arginino)succinate => L-Arginine + Fumarate. N-(L-Arginino)succinate <=> Fumarate + L-Arginine (R01086, EC 4.3.2.1). Catalysed by argininosuccinate lyase: argH (STM474_4307).

Reaction sequence 3 (genes listed for only part of it):
1) Ammonia => L-Glutamine. ATP + L-Glutamate + Ammonia <=> ADP + Orthophosphate + L-Glutamine (R00253, EC 6.3.1.2). Catalysed by glutamine synthetase: STM474_4185.
2) L-Glutamine => Carbamoyl phosphate. 2 ATP + L-Glutamine + HCO3- + H2O <=> 2 ADP + Orthophosphate + L-Glutamate + Carbamoyl phosphate (R00575, EC 6.3.5.5). Catalysed by carbamoyl-phosphate synthase large subunit: carB (STM474_0070); carbamoyl-phosphate synthase small subunit: carA (STM474_0069).
3) Carbamoyl phosphate => L-Citrulline. Reaction R01398 (STM474_4662, argI), as in step 1 of reaction sequence 2.
4) L-Citrulline => N-(L-Arginino)succinate. Reaction R01954 (argG), as in step 2 of reaction sequence 2.
5) N-(L-Arginino)succinate => L-Arginine. Reaction R01086 (argH), as in step 3 of reaction sequence 2.
6) L-Arginine => CO2 + Ammonia. Reaction R13308. No gene is listed for this step.

Further reactions:
N-Acetyl-L-citrulline => L-Citrulline. N-Acetyl-L-citrulline + H2O <=> Acetate + L-Citrulline (R09107, EC 3.5.1.16). Catalysed by acetylornithine deacetylase: argE.
L-Glutamate <=> Ammonia. L-Glutamate + NAD+ + H2O <=> 2-Oxoglutarate + Ammonia + NADH + H+ (R00243, EC 1.4.1.3). Catalysed by glutamate dehydrogenase (NAD(P)+): STM474_1815.
Ammonia <=> Carbamoyl phosphate. ATP + Ammonia + HCO3- <=> ADP + Carbamoyl phosphate + H2O (R00150, EC 2.7.2.2). Catalysed by carbamate kinase: arcC (STM474_0553), STM474_4663.
L-Glutamate <=> Ammonia. L-Glutamate + NADP+ + H2O <=> 2-Oxoglutarate + Ammonia + NADPH + H+ (R00248, EC 1.4.1.3, 1.4.1.4). Catalysed by glutamate dehydrogenase (NAD(P)+): STM474_1815; glutamate dehydrogenase (NADP+): gdhA (STM474_1303).
L-Arginine <=> L-Citrulline. L-Arginine + H2O <=> L-Citrulline + Ammonia (R00552, EC 3.5.3.6). Catalysed by arginine deiminase: STM474_4664.
L-Glutamine => Ammonia. L-Glutamine + H2O <=> L-Glutamate + Ammonia (R00256, EC 3.5.1.2, 6.3.5.5). Catalysed by glutaminase: yneH (STM474_1536); carbamoyl-phosphate synthase large subunit: carB; carbamoyl-phosphate synthase small subunit: carA.
2-Oxoglutarate => L-Glutamate. L-Alanine + 2-Oxoglutarate <=> Pyruvate + L-Glutamate (R00258, EC 2.6.1.2). Catalysed by alanine-synthesizing transaminase: yfbQ (STM474_2428).
2-Oxoglutarate => L-Glutamate. L-Aspartate + 2-Oxoglutarate <=> Oxaloacetate + L-Glutamate (R00355, EC 2.6.1.1). Catalysed by aspartate aminotransferase: aspC (STM474_0984).

Compounds on the reference map, across all species:
CO2; Ammonia; L-Glutamate; 2-Oxoglutarate; L-Aspartate; L-Arginine; L-Glutamine; L-Ornithine; Urea; Fumarate; Carbamoyl phosphate; HCO3-; L-Citrulline; N-Acetylornithine; N-Acetyl-L-glutamate; Urea-1-carboxylate; N-Acetyl-L-glutamate 5-semialdehyde; N-(L-Arginino)succinate; N-Acetyl-L-glutamate 5-phosphate; N-Acetyl-L-citrulline; LysW-L-glutamate; LysW-L-glutamyl 5-phosphate; LysW-L-glutamate 5-semialdehyde; LysW-L-ornithine

Name of this pathway: Arginine biosynthesis - Salmonella enterica subsp. enterica serovar Typhimurium ST4/74
KEGG pathway seb00220
Class: Metabolism > Amino acid metabolism

Modules complete in this genome:
Ornithine biosynthesis, glutamate => ornithine (M00028)
Arginine biosynthesis, ornithine => arginine (M00844)

Related pathways:
Citrate cycle (TCA cycle); Pyrimidine metabolism; Alanine, aspartate and glutamate metabolism; Arginine and proline metabolism; D-Amino acid metabolism; Nitrogen metabolism
